Listeria monocytogenes J0161 (ModelSEED/ProjectNotebooks): Inositol phosphate metabolism
Organism: Listeria monocytogenes J0161
4 reactions and 4 genes.
The model file names no subsystems; reactions are grouped by the subsystem or pathway that their identifiers have in BiGG, VMH, KEGG or MetaCyc, so a group may be only a fragment of its pathway.

1. rxn12147, EC 3.7.1.-, 3.7.1.22
   DKDI + H2O -> H+ + 5-Deoxy glucuronic acid  (cytosol)
   Genes: peg_2897

2. rxn12146, EC 5.3.1.-
   5-Deoxy glucuronic acid <-> DKH  (cytosol)
   Genes: peg_2895

3. myo-Inositol 1-phosphate phosphahydrolase, EC 3.1.3.25
   H2O + Inositol 1-phosphate -> Phosphate + L-Inositol + H+  (cytosol)
   Genes: peg_2499 and peg_2498

4. myo-Inositol 4-phosphate phosphahydrolase, EC 3.1.3.25
   H2O + Inositol 4-phosphate -> Phosphate + L-Inositol + H+  (cytosol)
   Genes: peg_2499 and peg_2498

Genes: peg_2895, peg_2897, peg_2499, peg_2498